One subsystem of Lactobacillus sakei strain RI-499 (Tjmoutinho/Lactobacillus), a genome-scale metabolic model of Latilactobacillus sakei: 6 reactions and 1 gene.
The model file names no subsystems; reactions are grouped by the subsystem or pathway that their identifiers have in BiGG, VMH, KEGG or MetaCyc, so a group may be only a fragment of its pathway.

- 4-Coumaroyl-CoA + Pelargonin <-> CoA + Pelargonidin 3-O-beta-D-glucoside 5-O-(6-coumaroyl-beta-D-glucoside) in the cytosol. hydroxycinnamoyl-CoA:anthocyanidin 3,5-diglucoside 5-O-glucoside-6'''-O-hydroxycinnamoyltransferase (EC 2.3.1.153), encoded by 1599__SBML_DOT@SBML_DOT__peg_._56.
- Caffeoyl-CoA + Cyanin <-> CoA + Cyanidin 3-glucoside 5-caffeoylglucoside in the cytosol. hydroxycinnamoyl-CoA:anthocyanidin 3,5-diglucoside 5-O-glucoside-6'''-O-hydroxycinnamoyltransferase (EC 2.3.1.153), encoded by 1599__SBML_DOT@SBML_DOT__peg_._56.
- Caffeoyl-CoA + Delphin <-> CoA + Delphinidin 3-glucoside 5-caffoyl-glucoside in the cytosol. hydroxycinnamoyl-CoA:anthocyanidin 3,5-diglucoside 5-O-glucoside-6'''-O-hydroxycinnamoyltransferase (EC 2.3.1.153), encoded by 1599__SBML_DOT@SBML_DOT__peg_._56.
- 4-Coumaroyl-CoA + Delphin <-> CoA + Delphinidin 3-O-beta-D-glucoside 5-O-(6-coumaroyl-beta-D-glucoside) in the cytosol. hydroxycinnamoyl-CoA:anthocyanidin 3,5-diglucoside 5-O-glucoside-6'''-O-hydroxycinnamoyltransferase (EC 2.3.1.153), encoded by 1599__SBML_DOT@SBML_DOT__peg_._56.
- Caffeoyl-CoA + Pelargonin <-> CoA + Pelargonidin 3-glucoside 5-caffeoylglucoside in the cytosol. hydroxycinnamoyl-CoA:anthocyanidin 3,5-diglucoside 5-O-glucoside-6'''-O-hydroxycinnamoyltransferase (EC 2.3.1.153), encoded by 1599__SBML_DOT@SBML_DOT__peg_._56.
- 4-Coumaroyl-CoA + Cyanin <-> CoA + Cyanidin 3-O-beta-D-glucoside 5-O-(6-coumaroyl-beta-D-glucoside) in the cytosol. hydroxycinnamoyl-CoA:anthocyanidin 3,5-diglucoside 5-O-glucoside-6'''-O-hydroxycinnamoyltransferase (EC 2.3.1.153), encoded by 1599__SBML_DOT@SBML_DOT__peg_._56.

Subsystem: Anthocyanin biosynthesis